# Cardiolipin Biosynthesis CL(22:5(4Z,7Z,10Z,13Z,16Z)/16:0/22:5(4Z,7Z,10Z,13Z,16Z)/16:1(9Z)) (SMP0072242, PW073258)

Organism: Mus musculus
Category: Metabolite Pathway / Metabolic
Propagated by homology from SMP0029823

## Summary
Cardiolipin (CL) is an important component of the inner mitochondrial membrane where it constitutes about 20% of the total lipid composition. It is essential for the optimal function of numerous enzymes that are involved in mitochondrial energy metabolism (Wikipedia). Cardiolipin biosynthesis occurs mainly in the mitochondria, but there also exists an alternative synthesis route for CDP-diacylglycerol that takes place in the endoplasmic reticulum. This second route may supplement this pathway. All membrane-localized enzymes are coloured dark green in the image. First, dihydroxyacetone phosphate (or glycerone phosphate) from glycolysis is used by the cytosolic enzyme glycerol-3-phosphate dehydrogenase [NAD(+)] to synthesize sn-glycerol 3-phosphate. Second, the mitochondrial outer membrane enzyme glycerol-3-phosphate acyltransferase esterifies an acyl-group to the sn-1 position of sn-glycerol 3-phosphate to form 1-acyl-sn-glycerol 3-phosphate (lysophosphatidic acid or LPA). Third, the enzyme 1-acyl-sn-glycerol-3-phosphate acyltransferase converts LPA into phosphatidic acid (PA or 1,2-diacyl-sn-glycerol 3-phosphate) by esterifying an acyl-group to the sn-2 position of the glycerol backbone. PA is then transferred to the inner mitochondrial membrane to continue cardiolipin synthesis. Fourth, magnesium-dependent phosphatidate cytidylyltransferase catalyzes the conversion of PA into CDP-diacylglycerol. Fifth, CDP-diacylglycerol--glycerol-3-phosphate 3-phosphatidyltransferase synthesizes phosphatidylglycerophosphate (PGP). Sixth, phosphatidylglycerophosphatase and protein-tyrosine phosphatase dephosphorylates PGP to form phosphatidylglycerol (PG). Last, cardiolipin synthase catalyzes the synthesis of cardiolipin by transferring a phosphatidyl group from a second CDP-diacylglycerol to PG. It requires a divalent metal cation cofactor.

## Reactions and transport
1. NADH + Dihydroxyacetone phosphate + Hydrogen Ion => NAD + Glycerol 3-phosphate; catalysed by Glycerol-3-phosphate dehydrogenase [NAD(+)], cytoplasmic (Gpd1)
2. Osbondoyl-CoA + Glycerol 3-phosphate => Coenzyme A + LPA(22:5(4Z,7Z,10Z,13Z,16Z)/0:0); catalysed by Glycerol-3-phosphate acyltransferase 1, mitochondrial (Gpam)
3. Palmityl-CoA + LPA(22:5(4Z,7Z,10Z,13Z,16Z)/0:0) => Coenzyme A + PA(22:5(4Z,7Z,10Z,13Z,16Z)/16:0); catalysed by 1-acyl-sn-glycerol-3-phosphate acyltransferase epsilon (Agpat5)
4. Transport: PA(22:5(4Z,7Z,10Z,13Z,16Z)/16:0) [Mitochondrial Outer Membrane] => PA(22:5(4Z,7Z,10Z,13Z,16Z)/16:0) [Mitochondrial Inner Membrane]
5. Cytidine triphosphate + PA(22:5(4Z,7Z,10Z,13Z,16Z)/16:0) => Pyrophosphate + CDP-DG(22:5(4Z,7Z,10Z,13Z,16Z)/16:0); catalysed by Phosphatidate cytidylyltransferase 2 (Cds2); EC 2.7.7.41
6. Glycerol 3-phosphate + CDP-DG(22:5(4Z,7Z,10Z,13Z,16Z)/16:0) => Cytidine monophosphate + PGP(22:5(4Z,7Z,10Z,13Z,16Z)/16:0); catalysed by CDP-diacylglycerol--glycerol-3-phosphate 3-phosphatidyltransferase, mitochondrial (Pgs1); EC 2.7.8.5
7. Water + PGP(22:5(4Z,7Z,10Z,13Z,16Z)/16:0) => PG(22:5(4Z,7Z,10Z,13Z,16Z)/16:0) + Phosphate; catalysed by Phosphatidylglycerophosphatase and protein-tyrosine phosphatase 1 (Ptpmt1)
8. CDP-DG(22:5(4Z,7Z,10Z,13Z,16Z)/16:1(9Z)) + PG(22:5(4Z,7Z,10Z,13Z,16Z)/16:0) => CL(22:5(4Z,7Z,10Z,13Z,16Z)/16:0/22:5(4Z,7Z,10Z,13Z,16Z)/16:1(9Z)) + Cytidine monophosphate; catalysed by Cardiolipin synthase (CMP-forming) (Crls1)

## Linked pathways
Glycolysis via Dihydroxyacetone phosphate

## Proteins
Glycerol-3-phosphate acyltransferase 1, mitochondrial (Gpam, Q61586); Phosphatidylglycerophosphatase and protein-tyrosine phosphatase 1 (Ptpmt1, Q66GT5); CDP-diacylglycerol--glycerol-3-phosphate 3-phosphatidyltransferase, mitochondrial (Pgs1, Q8BHF7); Phosphatidate cytidylyltransferase 2 (Cds2, Q99L43); 1-acyl-sn-glycerol-3-phosphate acyltransferase epsilon (Agpat5, Q9D1E8); Cardiolipin synthase (CMP-forming) (Crls1, Q80ZM8); Glycerol-3-phosphate dehydrogenase [NAD(+)], cytoplasmic (Gpd1, P13707)

## Metabolites
CDP-DG(22:5(4Z,7Z,10Z,13Z,16Z)/16:0); CDP-DG(22:5(4Z,7Z,10Z,13Z,16Z)/16:1(9Z)); CL(22:5(4Z,7Z,10Z,13Z,16Z)/16:0/22:5(4Z,7Z,10Z,13Z,16Z)/16:1(9Z)); Coenzyme A; Cytidine monophosphate; Cytidine triphosphate; Dihydroxyacetone phosphate; Glycerol 3-phosphate; Hydrogen Ion; LPA(22:5(4Z,7Z,10Z,13Z,16Z)/0:0); NAD; NADH; Osbondoyl-CoA; PA(22:5(4Z,7Z,10Z,13Z,16Z)/16:0); PG(22:5(4Z,7Z,10Z,13Z,16Z)/16:0); PGP(22:5(4Z,7Z,10Z,13Z,16Z)/16:0); Palmityl-CoA; Phosphate; Pyrophosphate; Water

## References
PMID 22409430